Organism: Mus musculus
Category: Metabolite Pathway / Metabolic
Propagated by homology from PW016208

Reactions and transport:
1. Ethanolamine + Adenosine triphosphate => Adenosine diphosphate + Hydrogen Ion + O-Phosphoethanolamine; catalyst: Choline kinase alpha (Chka); EC 2.7.1.82
2. Cytidine triphosphate + O-Phosphoethanolamine => CDP-Ethanolamine + Pyrophosphate; catalyst: Ethanolamine-phosphate cytidylyltransferase (Pcyt2); EC 2.7.7.14
3. CDP-Ethanolamine + DG(18:3(6Z,9Z,12Z)/22:0/0:0) => Cytidine monophosphate + PE(18:3(6Z,9Z,12Z)/22:0); catalyst: Choline/ethanolaminephosphotransferase 1 (Cept1)
4. Transport: PE(18:3(6Z,9Z,12Z)/22:0) [Endoplasmic Reticulum Membrane] => PE(18:3(6Z,9Z,12Z)/22:0) [Mitochondrial Inner Membrane]
5. PC(18:3(6Z,9Z,12Z)/22:0) + L-Serine => Choline + PS(18:3(6Z,9Z,12Z)/22:0); catalyst: Phosphatidylserine synthase 1 (Ptdss1); EC 2.7.8.-
6. Transport: PS(18:3(6Z,9Z,12Z)/22:0) [Endoplasmic Reticulum Membrane] => PS(18:3(6Z,9Z,12Z)/22:0) [Mitochondrial Inner Membrane]
7. PS(18:3(6Z,9Z,12Z)/22:0) => Carbon dioxide + PE(18:3(6Z,9Z,12Z)/22:0); catalyst: Phosphatidylserine decarboxylase proenzyme, mitochondrial (Pisd)

Linked pathways:
Phosphatidylcholine Biosynthesis via PC(18:3(6Z,9Z,12Z)/22:0)

Proteins:
Phosphatidylserine synthase 1 (Ptdss1, Q99LH2); Ethanolamine-phosphate cytidylyltransferase (Pcyt2, Q922E4); Choline kinase alpha (Chka, O54804); Choline/ethanolaminephosphotransferase 1 (Cept1, Q8BGS7); Phosphatidylserine decarboxylase proenzyme, mitochondrial (Pisd, Q8BSF4)

Metabolites:
Adenosine diphosphate; Adenosine triphosphate; CDP-Ethanolamine; Carbon dioxide; Choline; Cytidine monophosphate; Cytidine triphosphate; DG(18:3(6Z,9Z,12Z)/22:0/0:0); Ethanolamine; Hydrogen Ion; L-Serine; O-Phosphoethanolamine; PC(18:3(6Z,9Z,12Z)/22:0); PE(18:3(6Z,9Z,12Z)/22:0); PS(18:3(6Z,9Z,12Z)/22:0); Pyrophosphate

Description:
Phosphatidylethanolamines (PE) are a class of phospholipids that incorporate a phosphoric acid headgroup into a diacylglycerol backbone. They are the second most abundant phospholipid in eukaryotic cell membranes, and contrary to phosphatidylcholine, it is concentrated with phosphatidylserine in the cell membrane's inner leaflet. In the visualization, all enzymes that are dark green in colour are membrane-localized. The first pathway synthesizes phosphatidylethanolamine from ethanolamine via the Kennedy pathway. First, the cytosol-localized enzyme choline/ethanolamine kinase catalyzes the conversion of choline into phosphocholine. Second, choline-phosphate cytidylyltransferase, localized to the endoplasmic reticulum membrane, catalyzes the conversion of phosphocholine to CDP-choline. Last, choline/ethanolaminephosphotransferase catalyzes phosphatidylcholine biosynthesis from CDP-choline. It requires either magnesium or manganese ions as cofactors. Phosphatidylethanolamine is also synthesized from phosphatidylserine at the mitochondrial inner membrane by phosphatidylserine decarboxylase. Phosphatidylserine, itself, is synthesized using a base-exchange reaction with phosphatidylcholine. This reaction is catalyzed by phosphatidylserine synthase which is located in the endoplasmic reticulum membrane.

References:
PMID 19468303, PMID 15489334, PMID 15161093, PMID 21183079, PMID 10432300, PMID 16141072, PMID 6862014

Pathway: Phosphatidylethanolamine Biosynthesis PE(18:3(6Z,9Z,12Z)/22:0) (SMP0071521, PW072537)